Pathway: Metabolic pathways - Allostella sp. ATCC 35155 (part 6 of 8)
KEGG pathway stel01100
Organism: Allostella sp. ATCC 35155 (Prokaryotes > Bacteria > Alphaproteobacteria > Allostella)
The steps and any description are KEGG's general ones. This genome's genes are matched to them by orthology.

Further reactions
* (2S)-3-Sulfolactaldehyde <=> (2S)-2,3-Dihydroxypropane-1-sulfonate. (2S)-2,3-Dihydroxypropane-1-sulfonate + NAD+ <=> (2S)-3-Sulfolactaldehyde + NADH + H+ (R10719, EC 1.1.1.373). Catalysed by 4-hydroxybutyrate dehydrogenase / sulfolactaldehyde 3-reductase: STAQ_18190.
* Malonyl-[acyl-carrier protein] + Hexadecanoyl-[acp] <=> 3-Oxostearoyl-[acp]. Hexadecanoyl-[acp] + Malonyl-[acyl-carrier protein] <=> 3-Oxostearoyl-[acp] + Acyl-carrier protein + CO2 (R07762, EC 2.3.1.179). Catalysed by 3-oxoacyl-[acyl-carrier-protein] synthase II: fabF, STAQ_07180, STAQ_21000.
* 3-Oxostearoyl-[acp] <=> (3R)-3-Hydroxyoctadecanoyl-[acyl-carrier protein]. 3-Oxostearoyl-[acp] + NADPH + H+ <=> (3R)-3-Hydroxyoctadecanoyl-[acyl-carrier protein] + NADP+ (R07763, EC 1.1.1.100). Catalysed by 3-oxoacyl-[acyl-carrier protein] reductase: STAQ_02440, STAQ_02450, fabG_1, fabG_2, STAQ_07190, STAQ_12100, STAQ_12250, STAQ_17030, fabG_4, STAQ_30270, STAQ_35990, STAQ_39290, STAQ_42490, STAQ_45780, fabG_6.
* (3R)-3-Hydroxyoctadecanoyl-[acyl-carrier protein] <=> (2E)-Octadecenoyl-[acp]. (3R)-3-Hydroxyoctadecanoyl-[acyl-carrier protein] <=> (2E)-Octadecenoyl-[acp] + H2O (R07764, EC 2.3.1.-, 4.2.1.-). Catalysed by 3-hydroxyacyl-[acyl-carrier-protein] dehydratase: STAQ_07160, fabZ.
* (2E)-Octadecenoyl-[acp] <=> Octadecanoyl-[acyl-carrier protein]. (2E)-Octadecenoyl-[acp] + NADH + H+ <=> Octadecanoyl-[acyl-carrier protein] + NAD+ (R07765, EC 1.3.1.9). Catalysed by enoyl-[acyl-carrier protein] reductase I: STAQ_07370, fabI-2; enoyl-[acyl-carrier protein] reductase II: STAQ_13110.
* Retinol <=> Retinal. Retinol + NAD+ <=> Retinal + NADH + H+ (R02124, EC 1.1.1.1). Catalysed by alcohol dehydrogenase: STAQ_45790; S-(hydroxymethyl)glutathione dehydrogenase / alcohol dehydrogenase: STAQ_20130, STAQ_26560; alcohol dehydrogenase, propanol-preferring: STAQ_38610.
* CoA <=> Acyl-carrier protein. CoA + Apo-[acyl-carrier protein] <=> Adenosine 3',5'-bisphosphate + Acyl-carrier protein (R01625, EC 2.7.8.7). Catalysed by holo-[acyl-carrier protein] synthase: acpS (STAQ_19220).
* Pantetheine 4'-phosphate <=> Dephospho-CoA. Dephospho-CoA + H2O <=> Pantetheine 4'-phosphate + AMP (R03036, EC 3.6.1.9). Catalysed by nucleoside triphosphate diphosphatase: STAQ_23520.
* Acetyl-CoA <=> Malonyl-CoA. Malonyl-CoA <=> Acetyl-CoA + CO2 (R00233, EC 4.1.1.9). Catalysed by malonyl-CoA decarboxylase: STAQ_24600.
* Acetoacetyl-CoA <=> Acetoacetate. ATP + Acetoacetate + CoA <=> AMP + Diphosphate + Acetoacetyl-CoA (R01357, EC 6.2.1.16). Catalysed by acetoacetyl-CoA synthetase: STAQ_04730.
* Acetoacetyl-CoA <=> (S)-3-Hydroxybutanoyl-CoA. (S)-3-Hydroxybutanoyl-CoA + NADP+ <=> Acetoacetyl-CoA + NADPH + H+ (R01976, EC 1.1.1.157). Catalysed by 3-hydroxybutyryl-CoA dehydrogenase: STAQ_33510, STAQ_37650, STAQ_44190, STAQ_50400.
* (R)-3-Hydroxybutanoyl-CoA <=> Poly-beta-hydroxybutyrate. n (R)-3-Hydroxybutanoyl-CoA <=> Poly-beta-hydroxybutyrate + n CoA (R04254, EC 2.3.1.304). Catalysed by poly[(R)-3-hydroxyalkanoate] polymerase subunit PhaC: STAQ_24870, STAQ_44410.
* Poly-beta-hydroxybutyrate <=> (R)-3-((R)-3-Hydroxybutanoyloxy)butanoate. Poly-beta-hydroxybutyrate + H2O <=> Poly[(R)-3-hydroxybutanoate]x + (R)-3-((R)-3-Hydroxybutanoyloxy)butanoate (R05118, EC 3.1.1.75). Catalysed by poly(3-hydroxybutyrate) depolymerase: STAQ_45930.
* 3-Oxopropanoate <=> beta-Alanine. L-Alanine + 3-Oxopropanoate <=> Pyruvate + beta-Alanine (R00907, EC 2.6.1.18). Catalysed by beta-alanine--pyruvate transaminase: STAQ_07010, STAQ_16550.
* Propanoyl-CoA <=> 2-Methylacetoacetyl-CoA. Propanoyl-CoA + Acetyl-CoA <=> CoA + 2-Methylacetoacetyl-CoA (R00927, EC 2.3.1.16). Catalysed by acetyl-CoA acyltransferase: STAQ_14270.
* Propanoyl-CoA <=> Enzyme N6-(S-propyldihydrolipoyl)lysine. Propanoyl-CoA + Enzyme N6-(dihydrolipoyl)lysine <=> CoA + Enzyme N6-(S-propyldihydrolipoyl)lysine (R10998, EC 2.3.1.168). Catalysed by 2-oxoisovalerate dehydrogenase E2 component (dihydrolipoyl transacylase): STAQ_16270.
* 2,5-Dichloro-4-oxohex-2-enedioate <=> 2,5-Dichloro-carboxymethylenebut-2-en-4-olide. 2,5-Dichloro-carboxymethylenebut-2-en-4-olide + H2O <=> 2,5-Dichloro-4-oxohex-2-enedioate (R06835, EC 3.1.1.45). Catalysed by carboxymethylenebutenolidase: STAQ_08730, STAQ_16310, STAQ_46480, STAQ_48420.
* L-Glutamate <=> L-Glutamine. L-Glutamine + H2O <=> L-Glutamate + Ammonia (R00256, EC 3.5.1.2, 6.3.5.5). Catalysed by glutaminase: STAQ_07270; carbamoyl-phosphate synthase large subunit: STAQ_06930; carbamoyl-phosphate synthase small subunit: carA; phosphoribosylformylglycinamidine synthase subunit PurQ / glutaminase: purQ.
* 2-Oxoglutarate <=> L-Glutamate. 2 L-Glutamate + NADP+ <=> L-Glutamine + 2-Oxoglutarate + NADPH + H+ (R00114, EC 1.4.1.13). Catalysed by glutamate synthase (NADPH) large chain: STAQ_00750; glutamate synthase (NADPH) small chain: STAQ_00740.
* L-Glutamate <=> (S)-1-Pyrroline-5-carboxylate. (S)-1-Pyrroline-5-carboxylate + NAD+ + 2 H2O <=> L-Glutamate + NADH + H+ (R00707, EC 1.2.1.88). Catalysed by RHH-type transcriptional regulator, proline utilization regulon repressor / proline dehydrogenase / delta 1-pyrroline-5-carboxylate dehydrogenase: putA.
* 2-Oxoglutarate <=> L-Glutamate. L-Glutamate + NAD+ + H2O <=> 2-Oxoglutarate + Ammonia + NADH + H+ (R00243, EC 1.4.1.2). Catalysed by glutamate dehydrogenase: STAQ_47640.
* 2-Hydroxy-3-oxopropanoate <=> 2-Dehydro-3-deoxy-D-glucarate. 2-Hydroxy-3-oxopropanoate + Pyruvate <=> 2-Dehydro-3-deoxy-D-glucarate (R03277, EC 4.1.2.20). Catalysed by 2-dehydro-3-deoxyglucarate aldolase: STAQ_17310.
* Glyoxylate <=> Glycolate. Glycolate + NADP+ <=> Glyoxylate + NADPH + H+ (R00465, EC 1.1.1.79). Catalysed by glyoxylate/hydroxypyruvate reductase: STAQ_02460, STAQ_46240.
* (4R)-4-Hydroxy-2-oxoglutarate <=> L-erythro-4-Hydroxyglutamate. L-erythro-4-Hydroxyglutamate + 2-Oxoglutarate <=> (4R)-4-Hydroxy-2-oxoglutarate + L-Glutamate (R05052, EC 2.6.1.1). Catalysed by aspartate aminotransferase: aatA, STAQ_23230.
* L-erythro-4-Hydroxyglutamate <=> L-1-Pyrroline-3-hydroxy-5-carboxylate. L-1-Pyrroline-3-hydroxy-5-carboxylate + NAD+ + 2 H2O <=> L-erythro-4-Hydroxyglutamate + NADH + H+ (R04444, EC 1.2.1.88). Catalysed by RHH-type transcriptional regulator, proline utilization regulon repressor / proline dehydrogenase / delta 1-pyrroline-5-carboxylate dehydrogenase: putA.
* L-erythro-4-Hydroxyglutamate <=> L-1-Pyrroline-3-hydroxy-5-carboxylate. L-1-Pyrroline-3-hydroxy-5-carboxylate + NADP+ + 2 H2O <=> L-erythro-4-Hydroxyglutamate + NADPH + H+ (R04445, EC 1.2.1.88). Catalysed by RHH-type transcriptional regulator, proline utilization regulon repressor / proline dehydrogenase / delta 1-pyrroline-5-carboxylate dehydrogenase: putA.
* L-erythro-4-Hydroxyglutamate <=> L-4-Hydroxyglutamate semialdehyde. L-erythro-4-Hydroxyglutamate + NADH + H+ <=> L-4-Hydroxyglutamate semialdehyde + NAD+ + H2O (R05051, EC 1.2.1.88). Catalysed by RHH-type transcriptional regulator, proline utilization regulon repressor / proline dehydrogenase / delta 1-pyrroline-5-carboxylate dehydrogenase: putA.
* (4R)-4-Hydroxy-2-oxoglutarate <=> L-erythro-4-Hydroxyglutamate. D-Aspartate + (4R)-4-Hydroxy-2-oxoglutarate <=> Oxaloacetate + L-erythro-4-Hydroxyglutamate (R05053, EC 2.6.1.21). Catalysed by D-alanine transaminase: STAQ_23580.
* Glyoxylate <=> Glycolate. Glycolate + Acceptor <=> Glyoxylate + Reduced acceptor (R00476, EC 1.1.99.14). Catalysed by glycolate dehydrogenase FAD-linked subunit: STAQ_32950; glycolate dehydrogenase FAD-binding subunit: STAQ_32940; glycolate dehydrogenase iron-sulfur subunit: STAQ_32930.
* L-Serine + Glyoxylate <=> Glycine + Hydroxypyruvate. L-Serine + Pyruvate <=> Hydroxypyruvate + L-Alanine (R00585, EC 2.6.1.51). Catalysed by alanine-glyoxylate transaminase / serine-glyoxylate transaminase / serine-pyruvate transaminase: STAQ_14940, STAQ_28930.
* Pyridoxine <=> Pyridoxine phosphate. ATP + Pyridoxine <=> ADP + Pyridoxine phosphate (R01909, EC 2.7.1.35). Catalysed by pyridoxine kinase: pdxY (STAQ_45480).
* Glycine <=> L-Threonine. L-Threonine <=> Glycine + Acetaldehyde (R00751, EC 4.1.2.48). Catalysed by threonine aldolase: STAQ_00980, STAQ_03450, STAQ_30670, STAQ_35350.
* D-Threonine <=> Glycine. D-Threonine <=> Glycine + Acetaldehyde (R08195, EC 4.1.2.42). Catalysed by D-threonine aldolase: STAQ_26460.
* Glycine <=> Hydrogen cyanide. Glycine + 2 Acceptor <=> Hydrogen cyanide + CO2 + 2 Reduced acceptor (R05704, EC 1.4.99.5). Catalysed by hydrogen cyanide synthase HcnB: ooxA (STAQ_37370).
* Oxaloacetate <=> Pyruvate. Oxaloacetate <=> Pyruvate + CO2 (R00217, EC 4.1.1.112). Catalysed by oxaloacetate decarboxylase: STAQ_11820.
* Pyruvate <=> (S)-Lactate. (S)-Lactate + 2 Ferricytochrome c <=> Pyruvate + 2 Ferrocytochrome c + 2 H+ (R00196, EC 1.1.2.3). Catalysed by L-lactate dehydrogenase (cytochrome): lldD2 (STAQ_09350).
* Acetate <=> Acetyl-CoA. ATP + Acetate + CoA <=> ADP + Acetyl-CoA + Orthophosphate (R00229, EC 6.2.1.13). Catalysed by acetate---CoA ligase (ADP-forming): STAQ_27000, STAQ_37770.
* Acetate <=> Acetyl adenylate. ATP + Acetate <=> Diphosphate + Acetyl adenylate (R00316, EC 6.2.1.1). Catalysed by acetyl-CoA synthetase: STAQ_03910, STAQ_18490, acs, acsA_1, acsA_2.
* Acetyl adenylate <=> Acetyl-CoA. Acetyl adenylate + CoA <=> AMP + Acetyl-CoA (R00236, EC 6.2.1.1). Catalysed by acetyl-CoA synthetase: STAQ_03910, STAQ_18490, acs, acsA_1, acsA_2.
* Acetaldehyde <=> Acetate. Acetaldehyde + NAD+ + H2O <=> Acetate + NADH + H+ (R00710, EC 1.2.1.3). Catalysed by aldehyde dehydrogenase (NAD+): STAQ_15200, STAQ_21880; alcohol / (R,R)-butanediol / aldehyde dehydrogenase: STAQ_00830.
* Phosphonoacetaldehyde <=> Phosphonoacetate. Phosphonoacetaldehyde + NAD+ + H2O <=> Phosphonoacetate + NADH + H+ (R04251, EC 1.2.1.-). Catalysed by phosphonoacetaldehyde dehydrogenase: STAQ_37230.
* Phosphonoacetate <=> Acetate. Phosphonoacetate + H2O <=> Acetate + Orthophosphate (R00318, EC 3.11.1.2). Catalysed by phosphonoacetate hydrolase: STAQ_37220.
* Methylphosphonate <=> alpha-D-Ribose 1-methylphosphonate 5-triphosphate. ATP + Methylphosphonate <=> alpha-D-Ribose 1-methylphosphonate 5-triphosphate + Adenine (R10185, EC 2.7.8.37). Catalysed by alpha-D-ribose 1-methylphosphonate 5-triphosphate synthase subunit PhnL: phnL (STAQ_25130); alpha-D-ribose 1-methylphosphonate 5-triphosphate synthase subunit PhnI: phnI (STAQ_25100); alpha-D-ribose 1-methylphosphonate 5-triphosphate synthase subunit PhnH: phnH (STAQ_25090); alpha-D-ribose 1-methylphosphonate 5-triphosphate synthase subunit PhnG: STAQ_25080.
* alpha-D-Ribose 1-methylphosphonate 5-triphosphate <=> alpha-D-Ribose 1-methylphosphonate 5-phosphate. alpha-D-Ribose 1-methylphosphonate 5-triphosphate + H2O <=> alpha-D-Ribose 1-methylphosphonate 5-phosphate + Diphosphate (R10186, EC 3.6.1.63). Catalysed by alpha-D-ribose 1-methylphosphonate 5-triphosphate diphosphatase: phnM (STAQ_25060), STAQ_25140.
* alpha-D-Ribose 1-methylphosphonate 5-phosphate <=> alpha-D-Ribose 1,2-cyclic phosphate 5-phosphate. alpha-D-Ribose 1-methylphosphonate 5-phosphate + S-Adenosyl-L-methionine + Reduced acceptor <=> alpha-D-Ribose 1,2-cyclic phosphate 5-phosphate + Methane + L-Methionine + 5'-Deoxyadenosine + Acceptor (R10204, EC 4.7.1.1). Catalysed by alpha-D-ribose 1-methylphosphonate 5-phosphate C-P lyase: phnJ (STAQ_25110).
* alpha-D-Ribose 1,2-cyclic phosphate 5-phosphate <=> D-Ribose 1,5-bisphosphate. alpha-D-Ribose 1,2-cyclic phosphate 5-phosphate + H2O <=> D-Ribose 1,5-bisphosphate (R10205, EC 3.1.4.55). Catalysed by phosphoribosyl 1,2-cyclic phosphate phosphodiesterase: STAQ_23510.
* Pyruvate <=> (R)-Lactate. (R)-Lactate + 2 Ferricytochrome c <=> Pyruvate + 2 Ferrocytochrome c + 2 H+ (R00197, EC 1.1.2.4). Catalysed by D-lactate dehydrogenase (cytochrome): STAQ_40610.
* Acetyl phosphate <=> Acetate. Acetyl phosphate + H2O <=> Acetate + Orthophosphate (R00317, EC 3.6.1.7). Catalysed by acylphosphatase: acyP (STAQ_08290).
* Pyruvate <=> L-Cysteine. L-Cysteine + H2O <=> Hydrogen sulfide + Pyruvate + Ammonia (R00782, EC 4.4.1.13). Catalysed by cysteine-S-conjugate beta-lyase: STAQ_18680.
* L-Cystine <=> Thiocysteine. L-Cystine + H2O <=> Pyruvate + Ammonia + Thiocysteine (R02408, EC 4.4.1.13). Catalysed by cysteine-S-conjugate beta-lyase: STAQ_18680.
* L-Cysteate <=> 3-Sulfopyruvate. L-Cysteate + 2-Oxoglutarate <=> 3-Sulfopyruvate + L-Glutamate (R02433, EC 2.6.1.1). Catalysed by aspartate aminotransferase: aatA, STAQ_23230.
* L-Cysteate <=> Pyruvate. L-Cysteate + H2O <=> Pyruvate + HSO3- + Ammonia (R07634, EC 4.4.1.25). Catalysed by L-cysteate sulfo-lyase: STAQ_37300.
* Pyruvate <=> D-Alanine. D-Alanine + 2-Oxoglutarate <=> Pyruvate + D-Glutamate (R01148, EC 2.6.1.21). Catalysed by D-alanine transaminase: STAQ_23580.
* D-Alanine <=> D-Alanyl-D-alanine. ATP + 2 D-Alanine <=> ADP + Orthophosphate + D-Alanyl-D-alanine (R01150, EC 6.3.2.4). Catalysed by D-alanine-D-alanine ligase: ddl (STAQ_05680).
* Pyruvate <=> D-Alanine. D-Amino acid + Pyruvate <=> 2-Oxo acid + D-Alanine (R01344, EC 2.6.1.21). Catalysed by D-alanine transaminase: STAQ_23580.
* Pyruvate <=> Mercaptopyruvate. Mercaptopyruvate + Thioredoxin <=> Hydrogen sulfide + Pyruvate + Thioredoxin disulfide (R03105, EC 2.8.1.2). Catalysed by thiosulfate/3-mercaptopyruvate sulfurtransferase: STAQ_06570, STAQ_11180.
* L-Cysteine <=> D-Cysteine (R00903, EC 5.1.1.10). Catalysed by amino-acid racemase: STAQ_32640.
* 3-Sulfinylpyruvate <=> 3-Sulfino-L-alanine. 3-Sulfino-L-alanine + 2-Oxoglutarate <=> 3-Sulfinylpyruvate + L-Glutamate (R02619, EC 2.6.1.1). Catalysed by aspartate aminotransferase: aatA, STAQ_23230.
* L-Cysteine + [Enzyme]-cysteine <=> [Enzyme]-S-sulfanylcysteine. [Enzyme]-cysteine + L-Cysteine <=> [Enzyme]-S-sulfanylcysteine + L-Alanine (R07460, EC 2.8.1.7). Catalysed by cysteine desulfurase: STAQ_18890, iscS (STAQ_18900).
* Mercaptopyruvate <=> L-Cysteine. L-Cysteine + 2-Oxoglutarate <=> Mercaptopyruvate + Glutamate (R00896, EC 2.6.1.1). Catalysed by aspartate aminotransferase: aatA, STAQ_23230.
* Phosphoenolpyruvate <=> Pyruvate. Nucleoside triphosphate + Pyruvate <=> NDP + Phosphoenolpyruvate (R02320, EC 2.7.1.40). Catalysed by pyruvate kinase: STAQ_38080.
* Glycine + Glyoxylate <=> D-erythro-3-Hydroxyaspartate. D-erythro-3-Hydroxyaspartate <=> Glycine + Glyoxylate (R09718, EC 4.1.3.41). Catalysed by 3-hydroxy-D-aspartate aldolase: STAQ_26460.
* Glyoxylate <=> Glycolate. Glycolate + NAD+ <=> Glyoxylate + NADH + H+ (R00717, EC 1.1.1.26). Catalysed by glyoxylate reductase: STAQ_03730.
* 2-Oxoglutarate <=> Succinyl-CoA. 2-Oxoglutarate + CoA + NAD+ <=> Succinyl-CoA + CO2 + NADH + H+ (R08549, EC 1.2.1.105). Catalysed by 2-oxoglutarate dehydrogenase E1 component: sucA; dihydrolipoyl dehydrogenase: STAQ_16280, STAQ_23710, STAQ_43200; 2-oxoglutarate dehydrogenase E2 component (dihydrolipoamide succinyltransferase): sucB.
* D-Glutamate <=> D-Glutamine. D-Glutamine + H2O <=> D-Glutamate + Ammonia (R01579, EC 3.5.1.2). Catalysed by glutaminase: STAQ_07270; phosphoribosylformylglycinamidine synthase subunit PurQ / glutaminase: purQ.
* L-Glutamine <=> D-Glutamine (R00579, EC 5.1.1.10). Catalysed by amino-acid racemase: STAQ_32640.
* (3S)-Citramalyl-CoA <=> Itaconyl-CoA. (3S)-Citramalyl-CoA <=> Itaconyl-CoA + H2O (R02491, EC 4.2.1.56). Catalysed by itaconyl-CoA hydratase: STAQ_25590.
* Succinate semialdehyde <=> 2,4-Dihydroxyhept-2-enedioate. Succinate semialdehyde + Pyruvate <=> 2,4-Dihydroxyhept-2-enedioate (R01647, EC 4.1.2.52). Catalysed by 4-hydroxy-2-oxoheptanedioate aldolase: hpcH (STAQ_28660).
* 4-Hydroxybutanoic acid <=> Succinate semialdehyde. 4-Hydroxybutanoic acid + NAD+ <=> Succinate semialdehyde + NADH + H+ (R01644, EC 1.1.1.61). Catalysed by 4-hydroxybutyrate dehydrogenase: gbd (STAQ_13280); 4-hydroxybutyrate dehydrogenase / sulfolactaldehyde 3-reductase: STAQ_18190.
* 2-Hydroxy-6-oxoocta-2,4,7-trienoate <=> 3-Vinylcatechol. 3-Vinylcatechol + Oxygen <=> 2-Hydroxy-6-oxoocta-2,4,7-trienoate (R05404, EC 1.13.11.2). Catalysed by catechol 2,3-dioxygenase: STAQ_05160.
* 2-Methylpropanoyl-CoA <=> 2-Methylprop-2-enoyl-CoA. 2-Methylpropanoyl-CoA + Acceptor <=> 2-Methylprop-2-enoyl-CoA + Reduced acceptor (R02661, EC 1.3.8.1, 1.3.8.7). Catalysed by butyryl-CoA dehydrogenase: mmgC, STAQ_36110; acyl-CoA dehydrogenase: STAQ_04690, fadE2, STAQ_27170, STAQ_36050.
* 2-Methylprop-2-enoyl-CoA <=> (S)-3-Hydroxyisobutyryl-CoA. 2-Methylprop-2-enoyl-CoA + H2O <=> (S)-3-Hydroxyisobutyryl-CoA (R04224, EC 4.2.1.17). Catalysed by enoyl-CoA hydratase: STAQ_50570.
* (S)-3-Hydroxyisobutyrate <=> (S)-Methylmalonate semialdehyde. (S)-3-Hydroxyisobutyrate + NAD+ <=> (S)-Methylmalonate semialdehyde + NADH + H+ (R05066, EC 1.1.1.31). Catalysed by 3-hydroxyisobutyrate dehydrogenase: STAQ_21970, STAQ_38990.
* (S)-Methylmalonate semialdehyde <=> Propanoyl-CoA. (S)-Methylmalonate semialdehyde + CoA + NAD+ <=> Propanoyl-CoA + CO2 + NADH + H+ (R00935, EC 1.2.1.27). Catalysed by malonate-semialdehyde dehydrogenase (acetylating) / methylmalonate-semialdehyde dehydrogenase: mmsA-1.
* (S)-Methylmalonate semialdehyde <=> Methylmalonate. (S)-Methylmalonate semialdehyde + NAD+ + H2O <=> Methylmalonate + NADH + H+ (R03869, EC 1.2.1.3). Catalysed by aldehyde dehydrogenase (NAD+): STAQ_15200, STAQ_21880.
* (S)-Methylmalonate semialdehyde <=> L-3-Aminoisobutanoate. L-Alanine + (S)-Methylmalonate semialdehyde <=> Pyruvate + L-3-Aminoisobutanoate (R04187, EC 2.6.1.18). Catalysed by beta-alanine--pyruvate transaminase: STAQ_07010, STAQ_16550.
* 2-Methylpropanoyl-CoA <=> [Dihydrolipoyllysine-residue (2-methylpropanoyl)transferase] S-(2-methylpropanoyl)dihydrolipoyllysine. 2-Methylpropanoyl-CoA + Enzyme N6-(dihydrolipoyl)lysine <=> CoA + [Dihydrolipoyllysine-residue (2-methylpropanoyl)transferase] S-(2-methylpropanoyl)dihydrolipoyllysine (R02662, EC 2.3.1.168). Catalysed by 2-oxoisovalerate dehydrogenase E2 component (dihydrolipoyl transacylase): STAQ_16270.
* D-Phenylalanine <=> Phenylpyruvate. D-Phenylalanine + H2O + Quinone <=> Phenylpyruvate + Ammonia + Hydroquinone (R01374, EC 1.4.5.1). Catalysed by D-amino-acid dehydrogenase: STAQ_22920.
* D-Phenylalanine <=> Phenylpyruvate. D-Phenylalanine + 2-Oxoglutarate <=> Phenylpyruvate + D-Glutamate (R01582, EC 2.6.1.21). Catalysed by D-alanine transaminase: STAQ_23580.
* 2-Phenylacetamide <=> Phenylacetic acid. 2-Phenylacetamide + H2O <=> Phenylacetic acid + Ammonia (R02540, EC 3.5.1.4). Catalysed by amidase: bam (STAQ_07030), STAQ_25540, STAQ_30290, STAQ_43530, STAQ_45050, STAQ_47710.
* 3-Fumarylpyruvate <=> Fumarate + Pyruvate. 3-Fumarylpyruvate + H2O <=> Fumarate + Pyruvate (R01085, EC 3.7.1.20). Catalysed by fumarylpyruvate hydrolase: STAQ_48750.
* L-Phenylalanine <=> 2-Phenylacetamide. L-Phenylalanine + Oxygen <=> 2-Phenylacetamide + CO2 (R00698, EC 1.11.1.21). Catalysed by catalase-peroxidase: katG (STAQ_09200).
* Mandelonitrile <=> Prunasin. Prunasin + H2O <=> Mandelonitrile + D-Glucose (R02558, EC 3.2.1.21). Catalysed by beta-glucosidase: STAQ_38650.
* Prunasin <=> Amygdalin. Prunasin + D-Glucose <=> Amygdalin + H2O (R02985, EC 3.2.1.21). Catalysed by beta-glucosidase: STAQ_38650.
* Quercetin <=> Isoquercitrin. Isoquercitrin + H2O <=> Quercetin + beta-D-Glucose (R13065, EC 3.2.1.21). Catalysed by beta-glucosidase: STAQ_38650.
* 4-Coumaryl alcohol <=> p-Hydroxyphenyl lignin (R04007, EC 1.11.1.21). Catalysed by catalase-peroxidase: katG.
* Coniferyl alcohol <=> Guaiacyl lignin (R02596, EC 1.11.1.21). Catalysed by catalase-peroxidase: katG.
* Sinapyl alcohol <=> Syringyl lignin (R03919, EC 1.11.1.21). Catalysed by catalase-peroxidase: katG.
* Itaconate <=> Itaconyl-CoA. ATP + Itaconate + CoA <=> ADP + Orthophosphate + Itaconyl-CoA (R02404, EC 6.2.1.5). Catalysed by succinyl-CoA synthetase alpha subunit: STAQ_43230; succinyl-CoA synthetase beta subunit: sucC.
* D-Fructose 6-phosphate <=> D-Fructose 1,6-bisphosphate. Diphosphate + D-Fructose 6-phosphate <=> Orthophosphate + D-Fructose 1,6-bisphosphate (R00764, EC 2.7.1.90). Catalysed by ATP-dependent phosphofructokinase / diphosphate-dependent phosphofructokinase: pfkA.
* GTP <=> GMP. GTP + H2O <=> GMP + Diphosphate (R00426, EC 3.6.1.9). Catalysed by nucleoside triphosphate diphosphatase: STAQ_23520.
* GTP <=> Guanosine 3'-diphosphate 5'-triphosphate. ATP + GTP <=> AMP + Guanosine 3'-diphosphate 5'-triphosphate (R00429, EC 2.7.6.5). Catalysed by GTP diphosphokinase / guanosine-3',5'-bis(diphosphate) 3'-diphosphatase: STAQ_19200.
* Guanosine 3'-diphosphate 5'-triphosphate <=> Guanosine 3',5'-bis(diphosphate). Guanosine 3'-diphosphate 5'-triphosphate + H2O <=> Guanosine 3',5'-bis(diphosphate) + Orthophosphate (R03409, EC 3.6.1.11, 3.6.1.40). Catalysed by exopolyphosphatase / guanosine-5'-triphosphate,3'-diphosphate pyrophosphatase: STAQ_17060, STAQ_17480.
* Guanosine 3',5'-bis(diphosphate) <=> GDP. Guanosine 3',5'-bis(diphosphate) + H2O <=> GDP + Diphosphate (R00336, EC 3.1.7.2). Catalysed by GTP diphosphokinase / guanosine-3',5'-bis(diphosphate) 3'-diphosphatase: STAQ_19200.
* GDP <=> GTP. GTP + Pyruvate <=> GDP + Phosphoenolpyruvate (R00430, EC 2.7.1.40). Catalysed by pyruvate kinase: STAQ_38080.
* GTP <=> 3',5'-Cyclic GMP. GTP <=> 3',5'-Cyclic GMP + Diphosphate (R00434, EC 4.6.1.1). Catalysed by adenylate cyclase: STAQ_25030, STAQ_35130.
* Guanine <=> GMP. GMP + Diphosphate <=> Guanine + 5-Phospho-alpha-D-ribose 1-diphosphate (R01229, EC 2.4.2.22). Catalysed by xanthine phosphoribosyltransferase: gpt (STAQ_43910).
* Xanthine <=> Xanthosine 5'-phosphate. Xanthosine 5'-phosphate + Diphosphate <=> Xanthine + 5-Phospho-alpha-D-ribose 1-diphosphate (R02142, EC 2.4.2.22). Catalysed by xanthine phosphoribosyltransferase: gpt.
* Xanthosine 5'-phosphate <=> Xanthosine. Xanthosine 5'-phosphate + H2O <=> Xanthosine + Orthophosphate (R02719, EC 3.1.3.5). Catalysed by 5'/3'-nucleotidase: surE.
* dGTP <=> dGMP. dGTP + H2O <=> dGMP + Diphosphate (R01855, EC 3.6.1.-). Catalysed by XTP/dITP diphosphohydrolase: STAQ_49170.
* dGTP <=> Deoxyguanosine. dGTP + H2O <=> Deoxyguanosine + Triphosphate (R01856, EC 3.1.5.1). Catalysed by dGTPase: STAQ_34220.
* Deoxyguanosine <=> dGMP. dGMP + H2O <=> Deoxyguanosine + Orthophosphate (R01968, EC 3.1.3.5, 3.1.3.89). Catalysed by 5'/3'-nucleotidase: surE; 5'-nucleotidase: STAQ_04050.
* Folinic acid <=> 5,10-Methenyltetrahydrofolate. ATP + Folinic acid + H+ <=> ADP + Orthophosphate + 5,10-Methenyltetrahydrofolate (R02301, EC 6.3.3.2). Catalysed by 5-formyltetrahydrofolate cyclo-ligase: STAQ_45100.
* Tetrahydrofolate <=> 10-Formyltetrahydrofolate. L-Methionyl-tRNA + 10-Formyltetrahydrofolate <=> Tetrahydrofolate + N-Formylmethionyl-tRNA (R03940, EC 2.1.2.9). Catalysed by methionyl-tRNA formyltransferase: fmt (STAQ_04370).
* Tetrahydrofolate <=> 5,10-Methenyltetrahydrofolate. 5'-Phosphoribosylglycinamide + 5,10-Methenyltetrahydrofolate + H2O <=> 5'-Phosphoribosyl-N-formylglycinamide + Tetrahydrofolate (R04326, EC 2.1.2.2). Catalysed by phosphoribosylglycinamide formyltransferase 1: purN.
* L-Methionine <=> Methanethiol. O-Acetyl-L-homoserine + Methanethiol <=> L-Methionine + Acetate (R00651, EC 2.5.1.49). Catalysed by O-acetylhomoserine (thiol)-lyase: STAQ_25010, STAQ_26590, cysD_2 (STAQ_45340).
* Thiosulfate <=> Sulfite. Thiosulfate + Cyanide ion <=> Sulfite + Thiocyanate (R01931, EC 2.8.1.1). Catalysed by thiosulfate/3-mercaptopyruvate sulfurtransferase: STAQ_06570, STAQ_11180.
* Adenosine <=> Adenine. Adenosine + Orthophosphate <=> Adenine + alpha-D-Ribose 1-phosphate (R01561, EC 2.4.2.1). Catalysed by purine-nucleoside/S-methyl-5'-thioadenosine phosphorylase / adenosine deaminase: STAQ_43000.
* AMP <=> Adenine. AMP + Diphosphate <=> Adenine + 5-Phospho-alpha-D-ribose 1-diphosphate (R00190, EC 2.4.2.7). Catalysed by adenine phosphoribosyltransferase: apt (STAQ_16670).
* ATP <=> AMP. ATP + H2O <=> AMP + Diphosphate (R00087, EC 3.6.1.9). Catalysed by nucleoside triphosphate diphosphatase: STAQ_23520.
* ATP <=> 3',5'-Cyclic AMP. ATP <=> 3',5'-Cyclic AMP + Diphosphate (R00089, EC 4.6.1.1). Catalysed by adenylate cyclase: STAQ_25030, STAQ_35130.
* 3',5'-Cyclic AMP <=> AMP. 3',5'-Cyclic AMP + H2O <=> AMP (R00191, EC 3.1.4.53). Catalysed by 3',5'-cyclic-AMP phosphodiesterase: cpdA_1 (STAQ_12610), cpdA_2 (STAQ_22420), cpdA_3 (STAQ_35100).
* dATP <=> dADP. dATP + Pyruvate <=> dADP + Phosphoenolpyruvate (R01138, EC 2.7.1.40). Catalysed by pyruvate kinase: STAQ_38080.
* dADP <=> dAMP. ATP + dAMP <=> ADP + dADP (R01547, EC 2.7.4.3). Catalysed by adenylate kinase: adk.
* dAMP <=> Deoxyadenosine. dAMP + H2O <=> Deoxyadenosine + Orthophosphate (R02088, EC 3.1.3.5, 3.1.3.89). Catalysed by 5'/3'-nucleotidase: surE; 5'-nucleotidase: STAQ_04050.
* Deoxyadenosine <=> Deoxyinosine. Deoxyadenosine + H2O <=> Deoxyinosine + Ammonia (R02556, EC 3.5.4.4). Catalysed by adenosine deaminase: add.
* Sulfite <=> Sulfate. Sulfite + Quinone + H2O <=> Sulfate + Hydroquinone (R11487, EC 1.8.5.6). Catalysed by sulfite dehydrogenase (quinone) subunit SoeA: STAQ_22980; sulfite dehydrogenase (quinone) subunit SoeB: STAQ_22970; sulfite dehydrogenase (quinone) subunit SoeC: STAQ_22960.
* Cob(I)yrinate a,c diamide <=> Adenosyl cobyrinate a,c diamide. Cob(I)yrinate a,c diamide + ATP <=> Adenosyl cobyrinate a,c diamide + Triphosphate (R05220, EC 2.5.1.17). Catalysed by cob(I)alamin adenosyltransferase: pduO.
* 1-(5'-Phosphoribosyl)-5-amino-4-imidazolecarboxamide <=> 5-Amino-4-imidazolecarboxyamide. 1-(5'-Phosphoribosyl)-5-amino-4-imidazolecarboxamide + Diphosphate <=> 5-Amino-4-imidazolecarboxyamide + 5-Phospho-alpha-D-ribose 1-diphosphate (R04378, EC 2.4.2.7). Catalysed by adenine phosphoribosyltransferase: apt.
* Dimethylallyl diphosphate <=> tRNA containing 6-isopentenyladenosine. Dimethylallyl diphosphate + tRNA adenine <=> Diphosphate + tRNA containing 6-isopentenyladenosine (R01122, EC 2.5.1.75). Catalysed by tRNA dimethylallyltransferase: miaA (STAQ_28770).
* 3-Methyl-2-oxobutanoic acid <=> [Dihydrolipoyllysine-residue (2-methylpropanoyl)transferase] S-(2-methylpropanoyl)dihydrolipoyllysine. 3-Methyl-2-oxobutanoic acid + Enzyme N6-(lipoyl)lysine <=> [Dihydrolipoyllysine-residue (2-methylpropanoyl)transferase] S-(2-methylpropanoyl)dihydrolipoyllysine + CO2 (R01701, EC 1.2.4.4). Catalysed by 2-oxoisovalerate dehydrogenase E1 component subunit alpha: STAQ_16250; 2-oxoisovalerate dehydrogenase E1 component subunit beta: STAQ_16260.
* 2-Oxobutanoate <=> 2-(alpha-Hydroxypropyl)thiamine diphosphate. 2-Oxobutanoate + Thiamin diphosphate <=> 2-(alpha-Hydroxypropyl)thiamine diphosphate + CO2 (R10996, EC 1.2.4.4). Catalysed by 2-oxoisovalerate dehydrogenase E1 component subunit alpha: STAQ_16250; 2-oxoisovalerate dehydrogenase E1 component subunit beta: STAQ_16260.
* 2-(alpha-Hydroxypropyl)thiamine diphosphate <=> Enzyme N6-(S-propyldihydrolipoyl)lysine. 2-(alpha-Hydroxypropyl)thiamine diphosphate + Enzyme N6-(lipoyl)lysine <=> Enzyme N6-(S-propyldihydrolipoyl)lysine + Thiamin diphosphate (R10997, EC 1.2.4.4). Catalysed by 2-oxoisovalerate dehydrogenase E1 component subunit alpha: STAQ_16250; 2-oxoisovalerate dehydrogenase E1 component subunit beta: STAQ_16260.
* (S)-3-Methyl-2-oxopentanoic acid <=> [Dihydrolipoyllysine-residue (2-methylpropanoyl)transferase] S-(2-methylbutanoyl)dihydrolipoyllysine. (S)-3-Methyl-2-oxopentanoic acid + Enzyme N6-(lipoyl)lysine <=> [Dihydrolipoyllysine-residue (2-methylpropanoyl)transferase] S-(2-methylbutanoyl)dihydrolipoyllysine + CO2 (R04225, EC 1.2.4.4). Catalysed by 2-oxoisovalerate dehydrogenase E1 component subunit alpha: STAQ_16250; 2-oxoisovalerate dehydrogenase E1 component subunit beta: STAQ_16260.
* (S)-2-Methylbutanoyl-CoA <=> [Dihydrolipoyllysine-residue (2-methylpropanoyl)transferase] S-(2-methylbutanoyl)dihydrolipoyllysine. (S)-2-Methylbutanoyl-CoA + Enzyme N6-(dihydrolipoyl)lysine <=> CoA + [Dihydrolipoyllysine-residue (2-methylpropanoyl)transferase] S-(2-methylbutanoyl)dihydrolipoyllysine (R03174, EC 2.3.1.168). Catalysed by 2-oxoisovalerate dehydrogenase E2 component (dihydrolipoyl transacylase): STAQ_16270.
* D-Fructose <=> D-Fructose 6-phosphate. ATP + D-Fructose <=> ADP + D-Fructose 6-phosphate (R00760, EC 2.7.1.4). Catalysed by fructokinase: STAQ_19600.
* D-Fructose 1-phosphate <=> Glycerone phosphate. D-Fructose 1-phosphate <=> Glycerone phosphate + D-Glyceraldehyde (R02568, EC 4.1.2.13). Catalysed by fructose-bisphosphate aldolase, class I: STAQ_45170.
* D-Mannose <=> D-Mannose 6-phosphate. Protein N(pi)-phospho-L-histidine + D-Mannose <=> Protein histidine + D-Mannose 6-phosphate (R02630, EC 2.7.1.191). Catalysed by mannose PTS system EIIA component: STAQ_05430.
* beta-D-Glucose <=> beta-D-Glucose 6-phosphate. ATP + beta-D-Glucose <=> ADP + beta-D-Glucose 6-phosphate (R01600, EC 2.7.1.2). Catalysed by glucokinase: glk.
* CTP <=> CMP. CTP + H2O <=> CMP + Diphosphate (R00515, EC 3.6.1.9, 3.6.1.-). Catalysed by nucleoside triphosphate diphosphatase: STAQ_23520; nucleoside triphosphate pyrophosphatase: STAQ_29050, STAQ_48340.
* CMP <=> Cytidine. CMP + H2O <=> Cytidine + Orthophosphate (R00511, EC 3.1.3.5). Catalysed by 5'/3'-nucleotidase: surE.
* CDP <=> CMP. ATP + CMP <=> ADP + CDP (R00512, EC 2.7.4.25). Catalysed by CMP/dCMP kinase: cmk (STAQ_00610).
* dCTP <=> dUTP. dCTP + H2O <=> dUTP + Ammonia (R02325, EC 3.5.4.13). Catalysed by dCTP deaminase: dcd (STAQ_19080).
* dUDP <=> dUMP. ATP + dUMP <=> ADP + dUDP (R02098, EC 2.7.4.9). Catalysed by dTMP kinase: tmk.
* D-Lysine <=> 6-Amino-2-oxohexanoate. D-Lysine + 2-Oxo acid <=> 6-Amino-2-oxohexanoate + D-Amino acid (R02851, EC 2.6.1.21). Catalysed by D-alanine transaminase: STAQ_23580.
* Cadaverine <=> 5-Aminopentanal. Cadaverine + H2O + Oxygen <=> 5-Aminopentanal + Ammonia + Hydrogen peroxide (R06740, EC 1.4.3.21). Catalysed by primary-amine oxidase: STAQ_21100.
* L-Serine <=> D-Serine (R00589, EC 5.1.1.10). Catalysed by amino-acid racemase: STAQ_32640.
* D-Serine <=> Pyruvate. D-Serine <=> Pyruvate + Ammonia (R00221, EC 4.3.1.18). Catalysed by D-serine dehydratase: STAQ_16820.
* L-Serine <=> 5,10-Methylenetetrahydromethanopterin. L-Serine + 5,6,7,8-Tetrahydromethanopterin <=> 5,10-Methylenetetrahydromethanopterin + Glycine + H2O (R09099, EC 2.1.2.1). Catalysed by glycine hydroxymethyltransferase: glyA, STAQ_39830.
* N-Acetyl-D-glucosamine <=> N-Acetyl-alpha-D-glucosamine 1-phosphate. N-Acetyl-D-glucosamine + ATP <=> N-Acetyl-alpha-D-glucosamine 1-phosphate + ADP (R08968, EC 2.7.1.162, 2.7.1.-). Catalysed by N-acetylmuramate 1-kinase: STAQ_00520.
